One carbon pool by folate - Bradyrhizobium sp. NDS-1
KEGG pathway bran00670
Organism: Bradyrhizobium sp. NDS-1 (Prokaryotes > Bacteria > Alphaproteobacteria > Bradyrhizobium)
The steps and any description are KEGG's general ones. This genome's genes are matched to them by orthology.
Only part of this genome's gene assignments is listed here.
Class: Metabolism > Metabolism of cofactors and vitamins

C1-unit interconversion, prokaryotes (module M00140, partly present)
(1) Tetrahydrofolate <=> 5,10-Methylenetetrahydrofolate. 5,10-Methylenetetrahydrofolate + Glycine + H2O <=> Tetrahydrofolate + L-Serine (R00945, EC 2.1.2.1). Catalysed by glycine hydroxymethyltransferase: glyA (RX330_17620).
(2) 5,10-Methylenetetrahydrofolate <=> 5,10-Methenyltetrahydrofolate. 5,10-Methylenetetrahydrofolate + NADP+ <=> 5,10-Methenyltetrahydrofolate + NADPH (R01220, EC 1.5.1.5). Catalysed by methylenetetrahydrofolate dehydrogenase (NADP+) / methenyltetrahydrofolate cyclohydrolase: folD (RX330_01425).
(3) 5,10-Methenyltetrahydrofolate <=> 10-Formyltetrahydrofolate. 5,10-Methenyltetrahydrofolate + H2O <=> 10-Formyltetrahydrofolate + H+ (R01655, EC 3.5.4.9). Catalysed by methylenetetrahydrofolate dehydrogenase (NADP+) / methenyltetrahydrofolate cyclohydrolase: folD.
(4) 10-Formyltetrahydrofolate <=> Tetrahydrofolate. Reaction R00943.

Methionine degradation (module M00035, partly present)
(1) L-Methionine => S-Adenosyl-L-methionine. Orthophosphate + Diphosphate + S-Adenosyl-L-methionine <=> ATP + L-Methionine + H2O (R00177, EC 2.5.1.6). Catalysed by S-adenosylmethionine synthetase: metK (RX330_13330).
(2) S-Adenosyl-L-methionine => S-Adenosyl-L-homocysteine. Reaction R04858.
(3) S-Adenosyl-L-homocysteine => L-Homocysteine. S-Adenosyl-L-homocysteine + H2O <=> Adenosine + L-Homocysteine (R00192, EC 3.13.2.1). Catalysed by adenosylhomocysteinase: ahcY (RX330_13335).
(4) L-Serine + L-Homocysteine => L-Cystathionine. Reaction R01290.

Further reactions
- 5-Methyltetrahydrofolate <=> Tetrahydrofolate. 5-Methyltetrahydrofolate + L-Homocysteine <=> Tetrahydrofolate + L-Methionine (R00946, EC 2.1.1.13). Catalysed by 5-methyltetrahydrofolate--homocysteine methyltransferase: metH (RX330_32425).
- Tetrahydrofolate <=> 5,10-Methylenetetrahydrofolate. [Protein]-S8-aminomethyldihydrolipoyllysine + Tetrahydrofolate <=> Dihydrolipoylprotein + 5,10-Methylenetetrahydrofolate + Ammonia (R04125, EC 2.1.2.10). Catalysed by glycine cleavage system T protein (aminomethyltransferase): gcvT (RX330_14210).
- 5,10-Methylenetetrahydrofolate => 5-Methyltetrahydrofolate. 5-Methyltetrahydrofolate + NAD+ <=> 5,10-Methylenetetrahydrofolate + NADH + H+ (R07168, EC 1.5.1.54). Catalysed by methylenetetrahydrofolate reductase (NADH): metF (RX330_32420).
- 5,10-Methenyltetrahydrofolate => Folinic acid. Folinic acid <=> 5,10-Methenyltetrahydrofolate + H2O (R02300, EC 2.1.2.10). Catalysed by glycine cleavage system T protein (aminomethyltransferase): gcvT.
- 5,10-Methenyltetrahydrofolate => Tetrahydrofolate. 5'-Phosphoribosylglycinamide + 5,10-Methenyltetrahydrofolate + H2O <=> 5'-Phosphoribosyl-N-formylglycinamide + Tetrahydrofolate (R04326, EC 2.1.2.2). Catalysed by phosphoribosylglycinamide formyltransferase 1: purN (RX330_21780).
- 10-Formyltetrahydrofolate => Tetrahydrofolate. 10-Formyltetrahydrofolate + H2O <=> Formate + Tetrahydrofolate (R00944, EC 3.5.1.10). Catalysed by formyltetrahydrofolate deformylase: purU (RX330_13285).
- 10-Formyltetrahydrofolate <=> Tetrahydrofolate. 10-Formyltetrahydrofolate + 5'-Phosphoribosylglycinamide <=> Tetrahydrofolate + 5'-Phosphoribosyl-N-formylglycinamide (R04325, EC 2.1.2.2). Catalysed by phosphoribosylglycinamide formyltransferase 1: purN.
- 10-Formyltetrahydrofolate <=> Tetrahydrofolate. 10-Formyltetrahydrofolate + 1-(5'-Phosphoribosyl)-5-amino-4-imidazolecarboxamide <=> Tetrahydrofolate + 1-(5'-Phosphoribosyl)-5-formamido-4-imidazolecarboxamide (R04560, EC 2.1.2.3). Catalysed by phosphoribosylaminoimidazolecarboxamide formyltransferase / IMP cyclohydrolase: purH (RX330_01240).

Other genes on the map
- lpdA (RX330_01930): dihydrolipoyl dehydrogenase [K00382; EC 1.8.1.4]
- lpdA (RX330_18685): dihydrolipoyl dehydrogenase [K00382; EC 1.8.1.4]
- gcvH (RX330_14205): glycine cleavage system H protein [K02437]
